One subsystem of Pseudomonas putida KT2440 merged with RP_model_1_4 (brsynth/rptools), a genome-scale metabolic model of Pseudomonas putida KT2440: 11 reactions and 11 genes.

1. R1D0E6BA2, EC 2.2.1.7
   H(+) + pyruvate + D-glyceraldehyde 3-phosphate => CO2 + 1-deoxy-D-xylulose 5-phosphate  (cytoplasm)
   Genes: DXS_PSEPK
   Rhea 12605, 12606; KEGG R05636; MetaNetX MNXR97831

2. R44EABFA5, EC 1.1.1.267
   H(+) + NADPH + 1-deoxy-D-xylulose 5-phosphate => 2-C-methyl-D-erythritol 4-phosphate + NADP(+)  (cytoplasm)
   Genes: DXR_PSEPK
   Rhea 13717, 13718; KEGG R05688; MetaNetX MNXR97830

3. RA5E05149, EC 2.7.7.60
   H(+) + 2-C-methyl-D-erythritol 4-phosphate + CTP => diphosphate + 4-CDP-2-C-methyl-D-erythritol  (cytoplasm)
   Genes: ISPD_PSEPK
   Rhea 13429, 13430; KEGG R05633; MetaNetX MNXR96807

4. R6DC5ED65, EC 2.7.1.148
   4-CDP-2-C-methyl-D-erythritol + ATP => H(+) + 4-CDP-2-C-methyl-D-erythritol 2-phosphate + ADP  (cytoplasm)
   Genes: ISPE_PSEPK
   Rhea 18437, 18438; KEGG R05634; MetaNetX MNXR96558

5. R870CDBC7, EC 4.6.1.12
   4-CDP-2-C-methyl-D-erythritol 2-phosphate => 2-C-methyl-D-erythritol 2,4-cyclic diphosphate + CMP  (cytoplasm)
   Genes: ISPF_PSEPK
   Rhea 23864, 23865; KEGG R05637; MetaNetX MNXR101424

6. R43732CB3_1, EC 2.3.1.9
   CoA + acetoacetyl-CoA => 2 acetyl-CoA  (cytoplasm)
   Genes: FADA_PSEPK or Q88KS4_PSEPK
   Rhea 21036, 21037; KEGG R00238; MetaNetX MNXR95194

7. R43732CB3_2, EC 2.3.1.9
   CoA + acetoacetyl-CoA <=> 2 acetyl-CoA  (cytoplasm)
   Genes: Q88L84_PSEPK
   Rhea 21036, 21037; KEGG R00238; MetaNetX MNXR95194

8. R4D22A370, EC 5.3.3.2
   dimethylallyl diphosphate <=> isopentenyl diphosphate  (cytoplasm)
   Genes: Q88QC9_PSEPK
   Rhea 23284, 23285; KEGG R01123; MetaNetX MNXR100796

9. R4E5FD3D5, EC 2.5.1.10
   (2E)-geranyl diphosphate + isopentenyl diphosphate => diphosphate + (2E,6E)-farnesyl diphosphate  (cytoplasm)
   Genes: Q88QG6_PSEPK
   Rhea 19361, 19362; KEGG R02003; MetaNetX MNXR99634

10. RBCEFD4FC, EC 2.5.1.1
   dimethylallyl diphosphate + isopentenyl diphosphate => (2E)-geranyl diphosphate + diphosphate  (cytoplasm)
   Genes: Q88QG6_PSEPK
   Rhea 22408, 22409; KEGG R01658; MetaNetX MNXR97512

11. R5BA06EDB, EC 1.17.1.2
   H(+) + NADH + (2E)-4-hydroxy-3-methylbut-2-enyl diphosphate => H2O + NAD(+) + isopentenyl diphosphate  (cytoplasm)
   Genes: ISPH_PSEPK
   MetaNetX MNXR100874

Genes: DXS_PSEPK, FADA_PSEPK, Q88KS4_PSEPK, Q88L84_PSEPK, DXR_PSEPK, Q88QC9_PSEPK, Q88QG6_PSEPK, ISPH_PSEPK, ISPE_PSEPK, ISPF_PSEPK, ISPD_PSEPK

Subsystem: seed:Isoprenoid Biosynthesis